One subsystem of PJ (cumbof/muODE), a genome-scale metabolic model of an organism or community that the file does not name: 3 reactions and 3 genes.

reaction | equation | compartment | EC | gene rule | PMID
L-histidine ammonia-lyase (urocanate-forming) | L-Histidine -> NH3 + Urocanate | cytosol | 4.3.1.3 | CP102285_1_3722 or CP102285_1_3725 | -
4,5-Dihydro-4-oxo-5-imidazolepropanoate hydro-lyase | H2O + Urocanate -> H+ + 4-Imidazolone-5-propanoate | cytosol | 4.2.1.49 | CP102285_1_3720 | -
4-imidazolone-5-propanoate amidohydrolase | H2O + H+ + 4-Imidazolone-5-propanoate -> N-Formimino-L-glutamate | cytosol | 3.5.2.7 | CP102285_1_3722 | -

Genes: CP102285_1_3722, CP102285_1_3725, CP102285_1_3720

Subsystem: L-histidine degradation II